One subsystem of Lactobacillus buchneri CD034 (Tjmoutinho/Lactobacillus), a genome-scale metabolic model of Lentilactobacillus buchneri subsp. silagei CD034: 4 reactions and 2 genes.
The model file names no subsystems; reactions are grouped by the subsystem or pathway that their identifiers have in BiGG, VMH, KEGG or MetaCyc, so a group may be only a fragment of its pathway.

1. rxn04779, EC 3.5.4.-
   H2O + H+ + Cyromazine ⇌ NH3 + N-Cyclopropylammeline  (cytosol)
   Genes: 1071400_._3_._peg_._768

2. rxn04780, EC 3.5.4.-
   H2O + H+ + N-Cyclopropylammeline ⇌ NH3 + N-Cyclopropylammelide  (cytosol)
   Genes: 1071400_._3_._peg_._768

3. rxn04781, EC 3.5.4.-
   H2O + H+ + N-Cyclopropylammelide ⇌ Cyanuric acid + Cyclopropylamine  (cytosol)
   Genes: 1071400_._3_._peg_._768

4. biuret amidohydrolase, EC 3.5.1.84
   H2O + Biuret ⇌ NH3 + Allophanate  (cytosol)
   Genes: 1071400_._3_._peg_._754

Genes: 1071400_._3_._peg_._768, 1071400_._3_._peg_._754

Subsystem: Atrazine degradation